GCA_030284685.1 (dienerlab/2026_strain_course): 4-ethylphenol degradation (anaerobic)
Organism: an organism or community that the file does not name
19 reactions.

1. Succinyl-CoA:acetyl-CoA C-acyltransferase, EC 2.3.1.16, 2.3.1.9
   CoA + 3-Oxoadipyl-CoA -> Acetyl-CoA + Succinyl-CoA  (cytosol)

2. acetyl-CoA:propanoyl-CoA 2-C-acetyltransferase, EC 2.3.1.16, 2.3.1.9
   Acetyl-CoA + Propionyl-CoA <-> CoA + 2-Methylacetoacetyl-CoA  (cytosol)

3. butanoyl-CoA:acetyl-CoA C-butanoyltransferase, EC 2.3.1.16, 2.3.1.9
   Acetyl-CoA + Butyryl-CoA <-> CoA + 3-Oxohexanoyl-CoA  (cytosol)

4. Octanoyl-CoA:acetyl-CoA C-acyltransferase, EC 2.3.1.16, 2.3.1.9
   Acetyl-CoA + Octanoyl-CoA <-> CoA + 3-Oxodecanoyl-CoA  (cytosol)

5. myristoyl-CoA:acetylCoA C-myristoyltransferase, EC 2.3.1.16, 2.3.1.9
   Acetyl-CoA + Myristoyl-CoA <-> CoA + 3-Oxopalmitoyl-CoA  (cytosol)

6. Decanoyl-CoA:acetyl-CoA C-acyltransferase, EC 2.3.1.16, 2.3.1.9
   Acetyl-CoA + Decanoyl-CoA <-> CoA + 3-Oxododecanoyl-CoA  (cytosol)

7. Hexanoyl-CoA:acetyl-CoA C-acyltransferase, EC 2.3.1.16, 2.3.1.9
   Acetyl-CoA + Hexanoyl-CoA <-> CoA + 3-Oxooctanoyl-CoA  (cytosol)

8. rxn03796, EC 2.3.1.16, 2.3.1.9
   CoA + Benzoyl acetyl-CoA <-> H+ + Acetyl-CoA + Benzoyl-CoA  (cytosol)

9. Acyl-CoA:acetyl-CoA C-acyltransferase, EC 2.3.1.16, 2.3.1.9
   Acetyl-CoA + Acyl-CoA <-> CoA + 3-Oxoacyl-CoA  (cytosol)

10. Lauroyl-CoA:acetyl-CoA C-acyltransferase, EC 2.3.1.16, 2.3.1.9
   Acetyl-CoA + Lauroyl-CoA <-> CoA + 3-Oxotetradecanoyl-CoA  (cytosol)

11. rxn07681, EC 2.3.1.16, 2.3.1.9
   Acetyl-CoA + OPC6-CoA <-> CoA + 3-Oxo-OPC8-CoA  (cytosol)

12. rxn07685, EC 2.3.1.16, 2.3.1.9
   Acetyl-CoA + OPC4-CoA <-> CoA + 3-Oxo-OPC6-CoA  (cytosol)

13. rxn07689, EC 2.3.1.16, 2.3.1.9
   Acetyl-CoA + (+)-7-Isojasmonic acid CoA <-> CoA + 3-Oxo-OPC4-CoA  (cytosol)

14. rxn07727, EC 2.3.1.16, 2.3.1.9
   Acetyl-CoA + (4Z,7Z,10Z,13Z,16Z,19Z)-Docosahexaenoyl-CoA <-> CoA + (6Z,9Z,12Z,15Z,18Z,21Z)-3-Oxotetracosahexa-6,9,12,15,18,21-enoyl-CoA  (cytosol)

15. rxn07743, EC 2.3.1.16, 2.3.1.9
   Acetyl-CoA + (4Z,7Z,10Z,13Z,16Z)-Docosapentaenoyl-CoA <-> CoA + (6Z,9Z,12Z,15Z,18Z)-3-Oxotetracosapenta-6,9,12,15,18-enoyl-CoA  (cytosol)

16. 7-methyl-3-oxo-6-octenoyl-CoA:acetyl-CoA C-acyltransferase, EC 2.3.1.16, 2.3.1.9
   CoA + 7-Methyl-3-oxo-6-octenoyl-CoA <-> Acetyl-CoA + 5-Methylhex-4-enoyl-CoA  (cytosol)

17. 3-methylcrotonyl-CoA:acetyl-CoA C-acyltransferase, EC 2.3.1.16, 2.3.1.9
   CoA + 5-Methyl-3-oxo-4-hexenoyl-CoA <-> H+ + Acetyl-CoA + Dimethylacryloyl-CoA  (cytosol)

18. acetyl-CoA C-acyltransferase, putative / 3-ketoacyl-CoA thiolase, putative, EC 2.3.1.16, 2.3.1.9
   CoA + 3alpha,7alpha-Dihydroxy-5beta-24-oxocholestanoyl-CoA -> Propionyl-CoA + Chenodeoxyglycocholoyl-CoA  (cytosol)

19. 3-ketoacyl-CoA thiolase, EC 2.3.1.16, 2.3.1.9
   CoA + 3-Oxostearoyl-CoA -> H+ + Acetyl-CoA + Palmitoyl-CoA  (cytosol)